One subsystem of Lactobacillus aviarius strain UMNLAv3 (Tjmoutinho/Lactobacillus), a genome-scale metabolic model of Ligilactobacillus aviarius: 10 reactions and 6 genes.
The model file names no subsystems; reactions are grouped by the subsystem or pathway that their identifiers have in BiGG, VMH, KEGG or MetaCyc, so a group may be only a fragment of its pathway.

1. 5,10-methylenetetrahydrofolate:NADP+ oxidoreductase, EC 1.5.1.5
   NADP + 5-10-Methylenetetrahydrofolate <=> NADPH + 5-10-Methenyltetrahydrofolate  (cytosol)
   Genes: 1606__SBML_DOT6SBML_DOT__peg_._1319 and 1606__SBML_DOT6SBML_DOT__peg_._1319

2. 5,10-Methenyltetrahydrofolate 5-hydrolase(decyclizing), EC 3.5.4.9
   H2O + 5-10-Methenyltetrahydrofolate <=> H+ + 10-Formyltetrahydrofolate  (cytosol)
   Genes: 1606__SBML_DOT6SBML_DOT__peg_._964 or (1606__SBML_DOT6SBML_DOT__peg_._1319 and 1606__SBML_DOT6SBML_DOT__peg_._1319)

3. Formate:tetrahydrofolate ligase (ADP-forming), EC 6.3.4.3
   ATP + Formate + Tetrahydrofolate <=> ADP + Phosphate + 10-Formyltetrahydrofolate  (cytosol)
   Genes: 1606__SBML_DOT6SBML_DOT__peg_._964

4. rxn03005, EC 2.1.2.2
   2 H+ + Tetrahydrofolate + N-Formyl-GAR <=> H2O + 5-10-Methenyltetrahydrofolate + GAR  (cytosol)
   Genes: 1606__SBML_DOT6SBML_DOT__peg_._967

5. S-Aminomethyldihydrolipoylprotein:(6S)-tetrahydrofolate aminomethyltransferase (ammonia-forming), EC 2.1.2.10
   H2O + 5-10-Methenyltetrahydrofolate <=> H+ + 5-Formyltetrahydrofolate  (cytosol)
   Genes: 1606__SBML_DOT6SBML_DOT__peg_._967

6. 5-Formyltetrahydrofolate:L-glutamate N-formiminotransferase, EC 2.1.2.5
   L-Glutamate + 5-Formyltetrahydrofolate <=> H+ + Tetrahydrofolate + N-Formyl-L-glutamate  (cytosol)
   Genes: 1606__SBML_DOT6SBML_DOT__peg_._616

7. 5,6,7,8-Tetrahydrofolate:NADP+ oxidoreductase, EC 1.5.1.3
   NADP + Tetrahydrofolate <=> NADPH + H+ + Dihydrofolate  (cytosol)
   Genes: 1606__SBML_DOT6SBML_DOT__peg_._853

8. Dihydrofolate:NADP+ oxidoreductase, EC 1.5.1.3
   NADP + Dihydrofolate <=> NADPH + H+ + Folate  (cytosol)
   Genes: 1606__SBML_DOT6SBML_DOT__peg_._853

9. 5-Formyltetrahydrofolate cyclo-ligase (ADP-forming), EC 6.3.3.2
   ATP + 5-Formyltetrahydrofolate => ADP + Phosphate + 5-10-Methenyltetrahydrofolate  (cytosol)
   Genes: 1606__SBML_DOT6SBML_DOT__peg_._242

10. 5-methyltetrahydrofolate:NADP+ oxidoreductase, EC 1.5.1.20
   NADPH + H+ + 5-10-Methylenetetrahydrofolate => NADP + 5-Methyltetrahydrofolate  (cytosol)

Genes: 1606__SBML_DOT6SBML_DOT__peg_._1319, 1606__SBML_DOT6SBML_DOT__peg_._616, 1606__SBML_DOT6SBML_DOT__peg_._964, 1606__SBML_DOT6SBML_DOT__peg_._242, 1606__SBML_DOT6SBML_DOT__peg_._967, 1606__SBML_DOT6SBML_DOT__peg_._853

Subsystem: One carbon pool by folate